putrescine degradation I in an organism or community that the file does not name
Subsystem of Mada106 (Talon-Jost/SynCom), a genome-scale metabolic model of an organism or community that the file does not name. It holds 5 reactions and 7 genes.

1. 3-aminopropanal:NAD+ oxidoreductase (rxn00653_c0), EC 1.2.1.19, 1.5.1.35
   2 H+ + NADH + beta-Alanine <=> H2O + NAD + 3-Aminopropanal  (cytosol)
   Genes: gnl_DSMZ_unitig_0_quiver_consensus_1021417_1022817 or gnl_DSMZ_unitig_0_quiver_consensus_1032980_1034398 or gnl_DSMZ_unitig_0_quiver_consensus_1567961_1566486 or gnl_DSMZ_unitig_0_quiver_consensus_2459042_2457567 or gnl_DSMZ_unitig_0_quiver_consensus_2879809_2881311 or gnl_DSMZ_unitig_0_quiver_consensus_3071914_3070475
   KEGG R00904; MetaNetX MNXR95748

2. putrescine:2-oxoglutarate aminotransferase (rxn00856_c0), EC 2.6.1.82
   2-Oxoglutarate + Putrescine => L-Glutamate + 4-Aminobutanal  (cytosol)
   Genes: gnl_DSMZ_unitig_0_quiver_consensus_1842114_1840978
   KEGG R01155; MetaNetX MNXR103337

3. 4-aminobutanal:NAD+ 1-oxidoreductase (rxn01851_c0), EC 1.2.1.19, 1.5.1.35
   H2O + NAD + 4-Aminobutanal => 2 H+ + NADH + GABA  (cytosol)
   Genes: gnl_DSMZ_unitig_0_quiver_consensus_1021417_1022817 or gnl_DSMZ_unitig_0_quiver_consensus_1032980_1034398 or gnl_DSMZ_unitig_0_quiver_consensus_1567961_1566486 or gnl_DSMZ_unitig_0_quiver_consensus_2879809_2881311 or gnl_DSMZ_unitig_0_quiver_consensus_3071914_3070475
   KEGG R02549; MetaNetX MNXR95191

4. rxn05118 (rxn05118_c0), EC 2.6.1.82
   4-Aminobutanal <=> H2O + 1-Pyrroline  (cytosol)
   Genes: gnl_DSMZ_unitig_0_quiver_consensus_1842114_1840978
   KEGG R07408; MetaNetX MNXR103470

5. 1-pyrroline dehydrogenase (rxn13788_c0), EC 1.2.1.19, 1.5.1.35
   2 H2O + NAD + 1-Pyrroline => 2 H+ + NADH + GABA  (cytosol)
   Genes: gnl_DSMZ_unitig_0_quiver_consensus_1021417_1022817 or gnl_DSMZ_unitig_0_quiver_consensus_1567961_1566486 or gnl_DSMZ_unitig_0_quiver_consensus_2879809_2881311 or gnl_DSMZ_unitig_0_quiver_consensus_3071914_3070475
   MetaNetX MNXR114986